Valine, leucine and isoleucine biosynthesis in Gardnerella vaginalis
Subsystem of 2702.329 (emmamglass/bacterialvaginosis_interactions), a genome-scale metabolic model of Gardnerella vaginalis. It holds 3 reactions and 3 genes.
The model file names no subsystems; reactions are grouped by the subsystem or pathway that their identifiers have in BiGG, VMH, KEGG or MetaCyc, so a group may be only a fragment of its pathway.
Gene identifiers with a prefix, such as gvh:HMPREF9231_0108, appear to be sequence matches in KEGG and can belong to other species.

1. Valine--Pyruvate Aminotransferase, EC 2.6.1.66
   L-Valine + Pyruvate ⇌ 3-Methyl-2-oxobutanoate + L-Alanine  (cytosol)
   Genes: gvh:HMPREF9231_0108 or gvg:HMPREF0421_20798

2. Acetolactate Synthase, EC 2.2.1.6
   Pyruvate + H+ + 2-Oxobutyrate ⇌ CO2 + 2-Aceto-2-hydroxybutanoate  (cytosol)
   Genes: gvg:HMPREF0421_20896

3. (S)-2-acetolactate pyruvate-lyase (carboxylating), EC 2.2.1.6, 4.1.3.18
   2 Pyruvate + H+ → CO2 + (2S)-2-hydroxy-2-methyl-3-oxobutanoate  (cytosol)
   Genes: gvg:HMPREF0421_20896

Genes: gvh:HMPREF9231_0108, gvg:HMPREF0421_20798, gvg:HMPREF0421_20896